Arginine biosynthesis - Xanthomonas sp. ISO98C4
KEGG pathway xan00220
Organism: Xanthomonas sp. ISO98C4 (Prokaryotes > Bacteria > other Gammaproteobacteria > Xanthomonas)
Projected from a reference pathway through KEGG orthologs, so not all of it need apply to this organism.
Only part of this genome's gene assignments is listed here.
Class: Metabolism > Amino acid metabolism

Reactions:
- N-Acetyl-L-glutamate 5-semialdehyde => N-Acetylornithine. N-Acetylornithine + 2-Oxoglutarate <=> N-Acetyl-L-glutamate 5-semialdehyde + L-Glutamate (R02283, EC 2.6.1.11). Catalysed by acetylornithine/N-succinyldiaminopimelate aminotransferase: AC801_17355.
- Ammonia => L-Glutamine. ATP + L-Glutamate + Ammonia <=> ADP + Orthophosphate + L-Glutamine (R00253, EC 6.3.1.2). Catalysed by glutamine synthetase: glnA (AC801_00830), AC801_12605.
- L-Glutamine => Carbamoyl phosphate. 2 ATP + L-Glutamine + HCO3- + H2O <=> 2 ADP + Orthophosphate + L-Glutamate + Carbamoyl phosphate (R00575, EC 6.3.5.5). Catalysed by carbamoyl-phosphate synthase large subunit: carB (AC801_09895).
- L-Glutamine => Ammonia. L-Glutamine + H2O <=> L-Glutamate + Ammonia (R00256, EC 6.3.5.5). Catalysed by carbamoyl-phosphate synthase large subunit: carB.

Modules complete in this genome:
- Ornithine biosynthesis, glutamate => ornithine (M00028)
- Arginine biosynthesis, glutamate => acetylcitrulline => arginine (M00845)
